Organism: Saccharomyces cerevisiae S288C
Source: YMDB

## Reactions of these enzymes among the pathway's metabolites
1. PA(15:1(9Z)/15:1(9Z)) + Hydrogen Ion + Cytidine triphosphate => Pyrophosphate + CDP-DG(15:1(9Z)/15:1(9Z)); enzyme: Phosphatidate cytidylyltransferase (CDS1), Phosphatidate cytidylyltransferase, mitochondrial (TAM41)
2. CDP-DG(15:1(9Z)/15:1(9Z)) + Glycerol 3-phosphate => PGP(15:1(9Z)/15:1(9Z)) + Hydrogen Ion + Cytidine monophosphate; enzyme: CDP-diacylglycerol--glycerol-3-phosphate 3-phosphatidyltransferase (PGS1)
3. PGP(15:1(9Z)/15:1(9Z)) + Water => Phosphate + PG(15:1(9Z)/15:1(9Z)); enzyme: Phosphatidylglycerophosphatase GEP4, mitochondrial (GEP4)
4. PG(15:1(9Z)/15:1(9Z)) + CDP-DG(15:1(9Z)/25:1(9Z)) => Cytidine monophosphate + Hydrogen Ion + CL(15:1(9Z)/15:1(9Z)/15:1(9Z)/25:1(9Z)); enzyme: Cardiolipin synthase (CRD1)
5. CL(15:1(9Z)/15:1(9Z)/15:1(9Z)/25:1(9Z)) => 1-MLCL(0:0/15:1(9Z)/15:1(9Z)/15:1(9Z)); enzyme: Cld1p (N1P9W4)
6. 2-MLCL(15:1(9Z)/15:1(9Z)/15:1(9Z)/0:0) => CL(15:1(9Z)/15:1(9Z)/15:1(9Z)/25:1(9Z)); enzyme: Taz1p (N1NWI7)

## Proteins
Probable 1-acyl-sn-glycerol-3-phosphate acyltransferase (SLC1, YDL052C, P33333); Glycerol-3-phosphate O-acyltransferase 1 (GPT1, YBL011W, P32784); Glycerol-3-phosphate O-acyltransferase 2 (GPT2, YKR067W, P36148); Lysophospholipid acyltransferase (ALE1, YOR175C, Q08548); CDP-diacylglycerol--glycerol-3-phosphate 3-phosphatidyltransferase (PGS1, YCL004W, P25578); Phosphatidate cytidylyltransferase (CDS1, YBR029C, P38221); Cardiolipin synthase (CRD1, YDL142C, Q07560); Lipase 5 (TGL5, YOR081C, Q12043); Lipase 4 (TGL4, YKR089C, P36165); Phosphatidylglycerophosphatase GEP4, mitochondrial (GEP4, YHR100C, P38812); Taz1p (N1NWI7); Cld1p (N1P9W4); Mitochondrial distribution and morphology protein 35 (MDM35, YKL053C-A, O60200); Mitochondrial distribution and morphology protein 10 (MDM10, YAL010C, P18409); Maintenance of mitochondrial morphology protein 1 (MMM1, YLL006W, P41800); Mitochondrial distribution and morphology protein 34 (MDM34, YGL219C, P53083); Phosphatidate cytidylyltransferase, mitochondrial (TAM41, YGR046W, P53230); Protein UPS1, mitochondrial (UPS1, YLR193C, Q05776); Lysophosphatidic acid:oleoyl-CoA acyltransferase 1 (LOA1, YPR139C, Q06508); Mitochondrial distribution and morphology protein 12 (MDM12, YOL009C, Q92328)

## Metabolites
Coenzyme A; Glycerol 3-phosphate; Pyrophosphate; LPA(16:0/0:0); Cytidine triphosphate; Palmityl-CoA; Dihydroxyacetone phosphate; Cytidine monophosphate; NADPH; NADP; hexadec-2-enoyl-CoA; palmitoyl-CoA; hydron; water; phosphate; PA(16:0/16:1(9Z)); CL(15:1(9Z)/15:1(9Z)/15:1(9Z)/25:1(9Z)); 1-MLCL(0:0/15:1(9Z)/15:1(9Z)/15:1(9Z)); 2-MLCL(15:1(9Z)/15:1(9Z)/15:1(9Z)/0:0); CDP-DG(15:1(9Z)/15:1(9Z)); CDP-DG(15:1(9Z)/25:1(9Z)); PA(15:1(9Z)/15:1(9Z)); PGP(15:1(9Z)/15:1(9Z)); PG(15:1(9Z)/15:1(9Z)); Glycerone phosphate

Pathway: Cardiolipin Biosynthesis CL(15:1(9Z)/15:1(9Z)/15:1(9Z)/25:1(9Z)) (PW012225)